Cardiolipin Biosynthesis CL(18:2(9Z,12Z)/22:5(4Z,7Z,10Z,13Z,16Z)/20:4(5Z,8Z,11Z,14Z)/20:4(5Z,8Z,11Z,14Z)) (SMP0094953, PW095974)

Organism: Rattus norvegicus
Category: Metabolic

Description
Cardiolipin (CL) is an important component of the inner mitochondrial membrane where it constitutes about 20% of the total lipid composition. It is essential for the optimal function of numerous enzymes that are involved in mitochondrial energy metabolism (Wikipedia). Cardiolipin biosynthesis occurs mainly in the mitochondria, but there also exists an alternative synthesis route for CDP-diacylglycerol that takes place in the endoplasmic reticulum. This second route may supplement this pathway. All membrane-localized enzymes are coloured dark green in the image. First, dihydroxyacetone phosphate (or glycerone phosphate) from glycolysis is used by the cytosolic enzyme glycerol-3-phosphate dehydrogenase [NAD(+)] to synthesize sn-glycerol 3-phosphate. Second, the mitochondrial outer membrane enzyme glycerol-3-phosphate acyltransferase esterifies an acyl-group to the sn-1 position of sn-glycerol 3-phosphate to form 1-acyl-sn-glycerol 3-phosphate (lysophosphatidic acid or LPA). Third, the enzyme 1-acyl-sn-glycerol-3-phosphate acyltransferase converts LPA into phosphatidic acid (PA or 1,2-diacyl-sn-glycerol 3-phosphate) by esterifying an acyl-group to the sn-2 position of the glycerol backbone. PA is then transferred to the inner mitochondrial membrane to continue cardiolipin synthesis. Fourth, magnesium-dependent phosphatidate cytidylyltransferase catalyzes the conversion of PA into CDP-diacylglycerol. Fifth, CDP-diacylglycerol--glycerol-3-phosphate 3-phosphatidyltransferase synthesizes phosphatidylglycerophosphate (PGP). Sixth, phosphatidylglycerophosphatase and protein-tyrosine phosphatase dephosphorylates PGP to form phosphatidylglycerol (PG). Last, cardiolipin synthase catalyzes the synthesis of cardiolipin by transferring a phosphatidyl group from a second CDP-diacylglycerol to PG. It requires a divalent metal cation cofactor.

Reactions
1. NADH + Dihydroxyacetone phosphate + Hydrogen Ion => NAD + Glycerol 3-phosphate; catalyst: Glycerol-3-phosphate dehydrogenase [NAD(+)], cytoplasmic (Gpd1l)
2. Linoleoyl-CoA + Glycerol 3-phosphate => Coenzyme A + LPA(18:2(9Z,12Z)/0:0); catalyst: Glycerol-3-phosphate acyltransferase 2, mitochondrial (Gpat2)
3. Osbondoyl-CoA + LPA(18:2(9Z,12Z)/0:0) => Coenzyme A + PA(18:2(9Z,12Z)/22:5(4Z,7Z,10Z,13Z,16Z)); catalyst: 1-acylglycerol-3-phosphate O-acyltransferase 1
4. Transport: PA(18:2(9Z,12Z)/22:5(4Z,7Z,10Z,13Z,16Z)) [Mitochondrial Outer Membrane] => PA(18:2(9Z,12Z)/22:5(4Z,7Z,10Z,13Z,16Z)) [Mitochondrial Inner Membrane]
5. PA(18:2(9Z,12Z)/22:5(4Z,7Z,10Z,13Z,16Z)) + Cytidine triphosphate => CDP-DG(18:2(9Z,12Z)/22:5(4Z,7Z,10Z,13Z,16Z)) + Pyrophosphate; catalyst: Phosphatidate cytidylyltransferase (Cds2); EC 2.7.7.41
6. CDP-DG(18:2(9Z,12Z)/22:5(4Z,7Z,10Z,13Z,16Z)) + Glycerol 3-phosphate => Cytidine monophosphate + PGP(18:2(9Z,12Z)/22:5(4Z,7Z,10Z,13Z,16Z)); catalyst: CDP-diacylglycerol--glycerol-3-phosphate 3-phosphatidyltransferase (Pgs1); EC 2.7.8.5
7. Water + PGP(18:2(9Z,12Z)/22:5(4Z,7Z,10Z,13Z,16Z)) => PG(18:2(9Z,12Z)/22:5(4Z,7Z,10Z,13Z,16Z)) + Phosphate; catalyst: Phosphatidylglycerophosphatase and protein-tyrosine phosphatase 1 (Ptpmt1)
8. PG(18:2(9Z,12Z)/22:5(4Z,7Z,10Z,13Z,16Z)) + CDP-DG(20:4(5Z,8Z,11Z,14Z)/20:4(5Z,8Z,11Z,14Z)) => Cytidine monophosphate + CL(18:2(9Z,12Z)/22:5(4Z,7Z,10Z,13Z,16Z)/20:4(5Z,8Z,11Z,14Z)/20:4(5Z,8Z,11Z,14Z)); catalyst: Cardiolipin synthase (CMP-forming) (Crls1)

Linked pathways
Glycolysis via Dihydroxyacetone phosphate

Proteins
Phosphatidate cytidylyltransferase (Cds2, G3V8W2); Phosphatidylglycerophosphatase and protein-tyrosine phosphatase 1 (Ptpmt1, G3V7B6); CDP-diacylglycerol--glycerol-3-phosphate 3-phosphatidyltransferase (Pgs1, D4A5W8); Cardiolipin synthase (CMP-forming) (Crls1, Q5U2V5); Glycerol-3-phosphate dehydrogenase [NAD(+)] (Gpd1l, D3ZAP9); Glycerol-3-phosphate acyltransferase 2, mitochondrial (Gpat2, D3ZI76); 1-acylglycerol-3-phosphate O-acyltransferase 1

Metabolites
CDP-DG(18:2(9Z,12Z)/22:5(4Z,7Z,10Z,13Z,16Z)); CDP-DG(20:4(5Z,8Z,11Z,14Z)/20:4(5Z,8Z,11Z,14Z)); CL(18:2(9Z,12Z)/22:5(4Z,7Z,10Z,13Z,16Z)/20:4(5Z,8Z,11Z,14Z)/20:4(5Z,8Z,11Z,14Z)); Coenzyme A; Cytidine monophosphate; Cytidine triphosphate; Dihydroxyacetone phosphate; Glycerol 3-phosphate; Hydrogen Ion; LPA(18:2(9Z,12Z)/0:0); Linoleoyl-CoA; NAD; NADH; Osbondoyl-CoA; PA(18:2(9Z,12Z)/22:5(4Z,7Z,10Z,13Z,16Z)); PG(18:2(9Z,12Z)/22:5(4Z,7Z,10Z,13Z,16Z)); PGP(18:2(9Z,12Z)/22:5(4Z,7Z,10Z,13Z,16Z)); Phosphate; Pyrophosphate; Water